One subsystem of 1352.8996 (emmamglass/Bacterial_Pathogens_GENRE_Database), a genome-scale metabolic model of Enterococcus faecium: 3 reactions and 2 genes.
The model file names no subsystems; reactions are grouped by the subsystem or pathway that their identifiers have in BiGG, VMH, KEGG or MetaCyc, so a group may be only a fragment of its pathway.
Identifiers like efc:EFAU004_02325 are KEGG genes, often of other species, which seem to stand in for this genome's matching genes.

1. 4-Methylcatechol:oxygen 2,3-oxidoreductase(decyclizing), EC 1.13.11.2
   4-Methylcatechol + O2 → 2-Hydroxy-5-methyl-cis,cis-muconic semialdehyde + H+  (cytosol)
   Genes: efc:EFAU004_02325

2. 3-Methylcatechol:oxygen 2,3-oxidoreductase(decyclizing), EC 1.13.11.2
   3-Methylcatechol + O2 → 2-Hydroxy-6-oxo-hept-2,4-dienoate + H+  (cytosol)
   Genes: efc:EFAU004_02325

3. 2-Hydroxy-5-Methyl-Cis,Cis-Muconate 2-Oxo-5-Methyl-Cis-Muconate Isomerase, EC 5.3.2.-
   2-Hydroxy-5-methyl-cis,cis-muconate ⇌ 2-Oxo-5-methyl-cis-muconate  (cytosol)
   Genes: efc:EFAU004_01302

Genes: efc:EFAU004_02325, efc:EFAU004_01302

Subsystem: Xylene degradation